Transport in Saccharomyces cerevisiae S288C (part 22 of 37)
Subsystem of ecYeast9-isozyme (HanhanXioyoge/ECOMAP), a genome-scale metabolic model of Saccharomyces cerevisiae S288C. It holds 5314 reactions and 664 genes.
The model file names no subsystems; reactions are grouped by the subsystem or pathway that their identifiers have in BiGG, VMH, KEGG or MetaCyc, so a group may be only a fragment of its pathway.

- monolysocardiolipin (2-16:1, 3-16:0, 4-16:1) [mitochondrial membrane] + phosphatidylcholine (1-16:0, 2-18:1) [mitochondrial membrane] + 0.363687 prot_pool [cytoplasm] => cardiolipin (1-18:1, 2-16:1, 3-16:0, 4-16:1) [mitochondrial membrane] + 1-acylglycerophosphocholine (16:0) [mitochondrial membrane]. MLCL (2-16:1, 3-16:0, 4-16:1):PC (1-16:0, 2-18:1) acyltransferase, mitochondrial membrane (EC 2.3.1.23), encoded by TAZ1.
- cardiolipin (1-18:1, 2-16:1, 3-16:0, 4-16:1) [mitochondrial membrane] + 1-acylglycerophosphocholine (16:0) [mitochondrial membrane] + 0.363687 prot_pool [cytoplasm] => monolysocardiolipin (2-16:1, 3-16:0, 4-16:1) [mitochondrial membrane] + phosphatidylcholine (1-16:0, 2-18:1) [mitochondrial membrane]. MLCL (2-16:1, 3-16:0, 4-16:1):PC (1-16:0, 2-18:1) acyltransferase, mitochondrial membrane (reversible) (EC 2.3.1.23), encoded by TAZ1.
- monolysocardiolipin (2-16:1, 3-16:0, 4-16:1) [mitochondrial membrane] + phosphatidylcholine (1-16:1, 2-18:1) [mitochondrial membrane] + 0.363687 prot_pool [cytoplasm] => cardiolipin (1-18:1, 2-16:1, 3-16:0, 4-16:1) [mitochondrial membrane] + 1-acylglycerophosphocholine (16:1) [mitochondrial membrane]. MLCL (2-16:1, 3-16:0, 4-16:1):PC (1-16:1, 2-18:1) acyltransferase, mitochondrial membrane (EC 2.3.1.23), encoded by TAZ1.
- cardiolipin (1-18:1, 2-16:1, 3-16:0, 4-16:1) [mitochondrial membrane] + 1-acylglycerophosphocholine (16:1) [mitochondrial membrane] + 0.363687 prot_pool [cytoplasm] => monolysocardiolipin (2-16:1, 3-16:0, 4-16:1) [mitochondrial membrane] + phosphatidylcholine (1-16:1, 2-18:1) [mitochondrial membrane]. MLCL (2-16:1, 3-16:0, 4-16:1):PC (1-16:1, 2-18:1) acyltransferase, mitochondrial membrane (reversible) (EC 2.3.1.23), encoded by TAZ1.
- monolysocardiolipin (2-16:1, 3-16:0, 4-16:1) [mitochondrial membrane] + phosphatidylcholine (1-18:0, 2-18:1) [mitochondrial membrane] + 0.363687 prot_pool [cytoplasm] => cardiolipin (1-18:1, 2-16:1, 3-16:0, 4-16:1) [mitochondrial membrane] + 1-acylglycerophosphocholine (18:0) [mitochondrial membrane]. MLCL (2-16:1, 3-16:0, 4-16:1):PC (1-18:0, 2-18:1) acyltransferase, mitochondrial membrane (EC 2.3.1.23), encoded by TAZ1.
- cardiolipin (1-18:1, 2-16:1, 3-16:0, 4-16:1) [mitochondrial membrane] + 1-acylglycerophosphocholine (18:0) [mitochondrial membrane] + 0.363687 prot_pool [cytoplasm] => monolysocardiolipin (2-16:1, 3-16:0, 4-16:1) [mitochondrial membrane] + phosphatidylcholine (1-18:0, 2-18:1) [mitochondrial membrane]. MLCL (2-16:1, 3-16:0, 4-16:1):PC (1-18:0, 2-18:1) acyltransferase, mitochondrial membrane (reversible) (EC 2.3.1.23), encoded by TAZ1.
- monolysocardiolipin (2-16:1, 3-18:0, 4-16:1) [mitochondrial membrane] + phosphatidylcholine (1-18:0, 2-18:1) [mitochondrial membrane] + 0.363687 prot_pool [cytoplasm] => cardiolipin (1-18:1, 2-16:1, 3-18:0, 4-16:1) [mitochondrial membrane] + 1-acylglycerophosphocholine (18:0) [mitochondrial membrane]. MLCL (2-16:1, 3-18:0, 4-16:1):PC (1-18:0, 2-18:1) acyltransferase, mitochondrial membrane (EC 2.3.1.23), encoded by TAZ1.
- cardiolipin (1-18:1, 2-16:1, 3-18:0, 4-16:1) [mitochondrial membrane] + 1-acylglycerophosphocholine (16:1) [mitochondrial membrane] + 0.363687 prot_pool [cytoplasm] => monolysocardiolipin (2-16:1, 3-18:0, 4-16:1) [mitochondrial membrane] + phosphatidylcholine (1-16:1, 2-18:1) [mitochondrial membrane]. MLCL (2-16:1, 3-18:0, 4-16:1):PC (1-16:1, 2-18:1) acyltransferase, mitochondrial membrane (reversible) (EC 2.3.1.23), encoded by TAZ1.
- monolysocardiolipin (2-16:1, 3-18:0, 4-16:1) [mitochondrial membrane] + phosphatidylcholine (1-16:1, 2-16:1) [mitochondrial membrane] + 0.363687 prot_pool [cytoplasm] => cardiolipin (1-16:1, 2-16:1, 3-18:0, 4-16:1) [mitochondrial membrane] + 1-acylglycerophosphocholine (16:1) [mitochondrial membrane]. MLCL (2-16:1, 3-18:0, 4-16:1):PC (1-16:1, 2-16:1) acyltransferase, mitochondrial membrane (EC 2.3.1.23), encoded by TAZ1.
- cardiolipin (1-16:1, 2-16:1, 3-18:0, 4-16:1) [mitochondrial membrane] + 1-acylglycerophosphocholine (16:0) [mitochondrial membrane] + 0.363687 prot_pool [cytoplasm] => monolysocardiolipin (2-16:1, 3-18:0, 4-16:1) [mitochondrial membrane] + phosphatidylcholine (1-16:0, 2-16:1) [mitochondrial membrane]. MLCL (2-16:1, 3-18:0, 4-16:1):PC (1-16:0, 2-16:1) acyltransferase, mitochondrial membrane (reversible) (EC 2.3.1.23), encoded by TAZ1.
- monolysocardiolipin (2-16:1, 3-18:0, 4-16:1) [mitochondrial membrane] + phosphatidylcholine (1-18:0, 2-16:1) [mitochondrial membrane] + 0.363687 prot_pool [cytoplasm] => cardiolipin (1-16:1, 2-16:1, 3-18:0, 4-16:1) [mitochondrial membrane] + 1-acylglycerophosphocholine (18:0) [mitochondrial membrane]. MLCL (2-16:1, 3-18:0, 4-16:1):PC (1-18:0, 2-16:1) acyltransferase, mitochondrial membrane (EC 2.3.1.23), encoded by TAZ1.
- cardiolipin (1-16:1, 2-16:1, 3-18:0, 4-16:1) [mitochondrial membrane] + 1-acylglycerophosphocholine (16:1) [mitochondrial membrane] + 0.363687 prot_pool [cytoplasm] => monolysocardiolipin (2-16:1, 3-18:0, 4-16:1) [mitochondrial membrane] + phosphatidylcholine (1-16:1, 2-16:1) [mitochondrial membrane]. MLCL (2-16:1, 3-18:0, 4-16:1):PC (1-16:1, 2-16:1) acyltransferase, mitochondrial membrane (reversible) (EC 2.3.1.23), encoded by TAZ1.
- monolysocardiolipin (2-16:1, 3-18:0, 4-16:1) [mitochondrial membrane] + phosphatidylcholine (1-18:1, 2-16:1) [mitochondrial membrane] + 0.363687 prot_pool [cytoplasm] => cardiolipin (1-16:1, 2-16:1, 3-18:0, 4-16:1) [mitochondrial membrane] + 1-acylglycerophosphocholine (18:1) [mitochondrial membrane]. MLCL (2-16:1, 3-18:0, 4-16:1):PC (1-18:1, 2-16:1) acyltransferase, mitochondrial membrane (EC 2.3.1.23), encoded by TAZ1.
- cardiolipin (1-16:1, 2-16:1, 3-18:0, 4-16:1) [mitochondrial membrane] + 1-acylglycerophosphocholine (18:0) [mitochondrial membrane] + 0.363687 prot_pool [cytoplasm] => monolysocardiolipin (2-16:1, 3-18:0, 4-16:1) [mitochondrial membrane] + phosphatidylcholine (1-18:0, 2-16:1) [mitochondrial membrane]. MLCL (2-16:1, 3-18:0, 4-16:1):PC (1-18:0, 2-16:1) acyltransferase, mitochondrial membrane (reversible) (EC 2.3.1.23), encoded by TAZ1.
- monolysocardiolipin (2-16:1, 3-18:0, 4-16:1) [mitochondrial membrane] + phosphatidylcholine (1-16:0, 2-18:1) [mitochondrial membrane] + 0.363687 prot_pool [cytoplasm] => cardiolipin (1-18:1, 2-16:1, 3-18:0, 4-16:1) [mitochondrial membrane] + 1-acylglycerophosphocholine (16:0) [mitochondrial membrane]. MLCL (2-16:1, 3-18:0, 4-16:1):PC (1-16:0, 2-18:1) acyltransferase, mitochondrial membrane (EC 2.3.1.23), encoded by TAZ1.
- cardiolipin (1-18:1, 2-16:1, 3-18:0, 4-16:1) [mitochondrial membrane] + 1-acylglycerophosphocholine (18:0) [mitochondrial membrane] + 0.363687 prot_pool [cytoplasm] => monolysocardiolipin (2-16:1, 3-18:0, 4-16:1) [mitochondrial membrane] + phosphatidylcholine (1-18:0, 2-18:1) [mitochondrial membrane]. MLCL (2-16:1, 3-18:0, 4-16:1):PC (1-18:0, 2-18:1) acyltransferase, mitochondrial membrane (reversible) (EC 2.3.1.23), encoded by TAZ1.
- monolysocardiolipin (2-16:1, 3-18:0, 4-16:1) [mitochondrial membrane] + phosphatidylcholine (1-16:1, 2-18:1) [mitochondrial membrane] + 0.363687 prot_pool [cytoplasm] => cardiolipin (1-18:1, 2-16:1, 3-18:0, 4-16:1) [mitochondrial membrane] + 1-acylglycerophosphocholine (16:1) [mitochondrial membrane]. MLCL (2-16:1, 3-18:0, 4-16:1):PC (1-16:1, 2-18:1) acyltransferase, mitochondrial membrane (EC 2.3.1.23), encoded by TAZ1.
- cardiolipin (1-18:1, 2-16:1, 3-18:0, 4-16:1) [mitochondrial membrane] + 1-acylglycerophosphocholine (18:1) [mitochondrial membrane] + 0.363687 prot_pool [cytoplasm] => monolysocardiolipin (2-16:1, 3-18:0, 4-16:1) [mitochondrial membrane] + phosphatidylcholine (1-18:1, 2-18:1) [mitochondrial membrane]. MLCL (2-16:1, 3-18:0, 4-16:1):PC (1-18:1, 2-18:1) acyltransferase, mitochondrial membrane (reversible) (EC 2.3.1.23), encoded by TAZ1.
- monolysocardiolipin (2-18:1, 3-16:0, 4-16:1) [mitochondrial membrane] + phosphatidylcholine (1-18:1, 2-18:1) [mitochondrial membrane] + 0.363687 prot_pool [cytoplasm] => 1-acylglycerophosphocholine (18:1) [mitochondrial membrane] + cardiolipin (1-18:1, 2-18:1, 3-16:0, 4-16:1) [mitochondrial membrane]. MLCL (2-18:1, 3-16:0, 4-16:1):PC (1-18:1, 2-18:1) acyltransferase, mitochondrial membrane (EC 2.3.1.23), encoded by TAZ1.
- cardiolipin (1-16:1, 2-16:1, 3-18:0, 4-16:1) [mitochondrial membrane] + 1-acylglycerophosphocholine (18:1) [mitochondrial membrane] + 0.363687 prot_pool [cytoplasm] => monolysocardiolipin (2-16:1, 3-18:0, 4-16:1) [mitochondrial membrane] + phosphatidylcholine (1-18:1, 2-16:1) [mitochondrial membrane]. MLCL (2-16:1, 3-18:0, 4-16:1):PC (1-18:1, 2-16:1) acyltransferase, mitochondrial membrane (reversible) (EC 2.3.1.23), encoded by TAZ1.
- monolysocardiolipin (2-16:1, 3-16:0, 4-18:1) [mitochondrial membrane] + phosphatidylcholine (1-18:1, 2-16:1) [mitochondrial membrane] + 0.363687 prot_pool [cytoplasm] => cardiolipin (1-16:1, 2-16:1, 3-16:0, 4-18:1) [mitochondrial membrane] + 1-acylglycerophosphocholine (18:1) [mitochondrial membrane]. MLCL (2-16:1, 3-16:0, 4-18:1):PC (1-18:1, 2-16:1) acyltransferase, mitochondrial membrane (EC 2.3.1.23), encoded by TAZ1.
- H2O [mitochondrial membrane] + cardiolipin (1-16:1, 2-16:1, 3-16:0, 4-18:1) [mitochondrial membrane] + 0.0897947 prot_pool [cytoplasm] => H+ [mitochondrial membrane] + palmitate [mitochondrial membrane] + monolysocardiolipin (1-16:1, 2-16:1, 4-18:1) [mitochondrial membrane]. CL (1-16:1, 2-16:1, 3-16:0, 4-18:1) phospholipase (3-position), mitochondrial membrane (EC 3.5.1.-), encoded by CLD1.
- monolysocardiolipin (1-16:1, 2-16:1, 4-18:1) [mitochondrial membrane] + phosphatidylcholine (1-16:0, 2-16:1) [mitochondrial membrane] + 0.363687 prot_pool [cytoplasm] => cardiolipin (1-16:1, 2-16:1, 3-16:1, 4-18:1) [mitochondrial membrane] + 1-acylglycerophosphocholine (16:0) [mitochondrial membrane]. MLCL (1-16:1, 2-16:1, 4-18:1):PC (1-16:0, 2-16:1) acyltransferase, mitochondrial membrane (EC 2.3.1.23), encoded by TAZ1.
- cardiolipin (1-16:1, 2-16:1, 3-16:1, 4-18:1) [mitochondrial membrane] + 1-acylglycerophosphocholine (16:0) [mitochondrial membrane] + 0.363687 prot_pool [cytoplasm] => monolysocardiolipin (1-16:1, 2-16:1, 4-18:1) [mitochondrial membrane] + phosphatidylcholine (1-16:0, 2-16:1) [mitochondrial membrane]. MLCL (1-16:1, 2-16:1, 4-18:1):PC (1-16:0, 2-16:1) acyltransferase, mitochondrial membrane (reversible) (EC 2.3.1.23), encoded by TAZ1.
- monolysocardiolipin (1-16:1, 2-16:1, 4-18:1) [mitochondrial membrane] + phosphatidylcholine (1-16:1, 2-16:1) [mitochondrial membrane] + 0.363687 prot_pool [cytoplasm] => cardiolipin (1-16:1, 2-16:1, 3-16:1, 4-18:1) [mitochondrial membrane] + 1-acylglycerophosphocholine (16:1) [mitochondrial membrane]. MLCL (1-16:1, 2-16:1, 4-18:1):PC (1-16:1, 2-16:1) acyltransferase, mitochondrial membrane (EC 2.3.1.23), encoded by TAZ1.
- cardiolipin (1-16:1, 2-16:1, 3-16:1, 4-18:1) [mitochondrial membrane] + 1-acylglycerophosphocholine (16:1) [mitochondrial membrane] + 0.363687 prot_pool [cytoplasm] => monolysocardiolipin (1-16:1, 2-16:1, 4-18:1) [mitochondrial membrane] + phosphatidylcholine (1-16:1, 2-16:1) [mitochondrial membrane]. MLCL (1-16:1, 2-16:1, 4-18:1):PC (1-16:1, 2-16:1) acyltransferase, mitochondrial membrane (reversible) (EC 2.3.1.23), encoded by TAZ1.
- monolysocardiolipin (1-16:1, 2-16:1, 4-18:1) [mitochondrial membrane] + phosphatidylcholine (1-18:0, 2-16:1) [mitochondrial membrane] + 0.363687 prot_pool [cytoplasm] => cardiolipin (1-16:1, 2-16:1, 3-16:1, 4-18:1) [mitochondrial membrane] + 1-acylglycerophosphocholine (18:0) [mitochondrial membrane]. MLCL (1-16:1, 2-16:1, 4-18:1):PC (1-18:0, 2-16:1) acyltransferase, mitochondrial membrane (EC 2.3.1.23), encoded by TAZ1.
- cardiolipin (1-16:1, 2-16:1, 3-16:1, 4-18:1) [mitochondrial membrane] + 1-acylglycerophosphocholine (18:0) [mitochondrial membrane] + 0.363687 prot_pool [cytoplasm] => monolysocardiolipin (1-16:1, 2-16:1, 4-18:1) [mitochondrial membrane] + phosphatidylcholine (1-18:0, 2-16:1) [mitochondrial membrane]. MLCL (1-16:1, 2-16:1, 4-18:1):PC (1-18:0, 2-16:1) acyltransferase, mitochondrial membrane (reversible) (EC 2.3.1.23), encoded by TAZ1.
- monolysocardiolipin (1-16:1, 2-16:1, 4-18:1) [mitochondrial membrane] + phosphatidylcholine (1-18:1, 2-16:1) [mitochondrial membrane] + 0.363687 prot_pool [cytoplasm] => cardiolipin (1-16:1, 2-16:1, 3-16:1, 4-18:1) [mitochondrial membrane] + 1-acylglycerophosphocholine (18:1) [mitochondrial membrane]. MLCL (1-16:1, 2-16:1, 4-18:1):PC (1-18:1, 2-16:1) acyltransferase, mitochondrial membrane (EC 2.3.1.23), encoded by TAZ1.
- cardiolipin (1-16:1, 2-16:1, 3-16:1, 4-18:1) [mitochondrial membrane] + 1-acylglycerophosphocholine (18:1) [mitochondrial membrane] + 0.363687 prot_pool [cytoplasm] => monolysocardiolipin (1-16:1, 2-16:1, 4-18:1) [mitochondrial membrane] + phosphatidylcholine (1-18:1, 2-16:1) [mitochondrial membrane]. MLCL (1-16:1, 2-16:1, 4-18:1):PC (1-18:1, 2-16:1) acyltransferase, mitochondrial membrane (reversible) (EC 2.3.1.23), encoded by TAZ1.
- monolysocardiolipin (1-16:1, 2-16:1, 4-18:1) [mitochondrial membrane] + phosphatidylcholine (1-16:0, 2-18:1) [mitochondrial membrane] + 0.363687 prot_pool [cytoplasm] => 1-acylglycerophosphocholine (16:0) [mitochondrial membrane] + cardiolipin (1-16:1, 2-16:1, 3-18:1, 4-18:1) [mitochondrial membrane]. MLCL (1-16:1, 2-16:1, 4-18:1):PC (1-16:0, 2-18:1) acyltransferase, mitochondrial membrane (EC 2.3.1.23), encoded by TAZ1.
- cardiolipin (1-16:1, 2-16:1, 3-16:0, 4-18:1) [mitochondrial membrane] + 1-acylglycerophosphocholine (16:0) [mitochondrial membrane] + 0.363687 prot_pool [cytoplasm] => monolysocardiolipin (2-16:1, 3-16:0, 4-18:1) [mitochondrial membrane] + phosphatidylcholine (1-16:0, 2-16:1) [mitochondrial membrane]. MLCL (2-16:1, 3-16:0, 4-18:1):PC (1-16:0, 2-16:1) acyltransferase, mitochondrial membrane (reversible) (EC 2.3.1.23), encoded by TAZ1.
- monolysocardiolipin (2-16:1, 3-16:0, 4-18:1) [mitochondrial membrane] + phosphatidylcholine (1-16:0, 2-16:1) [mitochondrial membrane] + 0.363687 prot_pool [cytoplasm] => cardiolipin (1-16:1, 2-16:1, 3-16:0, 4-18:1) [mitochondrial membrane] + 1-acylglycerophosphocholine (16:0) [mitochondrial membrane]. MLCL (2-16:1, 3-16:0, 4-18:1):PC (1-16:0, 2-16:1) acyltransferase, mitochondrial membrane (EC 2.3.1.23), encoded by TAZ1.
- cardiolipin (1-16:1, 2-16:1, 3-16:0, 4-18:1) [mitochondrial membrane] + 1-acylglycerophosphocholine (16:1) [mitochondrial membrane] + 0.363687 prot_pool [cytoplasm] => monolysocardiolipin (2-16:1, 3-16:0, 4-18:1) [mitochondrial membrane] + phosphatidylcholine (1-16:1, 2-16:1) [mitochondrial membrane]. MLCL (2-16:1, 3-16:0, 4-18:1):PC (1-16:1, 2-16:1) acyltransferase, mitochondrial membrane (reversible) (EC 2.3.1.23), encoded by TAZ1.
- monolysocardiolipin (2-16:1, 3-16:0, 4-18:1) [mitochondrial membrane] + phosphatidylcholine (1-16:1, 2-16:1) [mitochondrial membrane] + 0.363687 prot_pool [cytoplasm] => cardiolipin (1-16:1, 2-16:1, 3-16:0, 4-18:1) [mitochondrial membrane] + 1-acylglycerophosphocholine (16:1) [mitochondrial membrane]. MLCL (2-16:1, 3-16:0, 4-18:1):PC (1-16:1, 2-16:1) acyltransferase, mitochondrial membrane (EC 2.3.1.23), encoded by TAZ1.
- cardiolipin (1-16:1, 2-16:1, 3-16:0, 4-18:1) [mitochondrial membrane] + 1-acylglycerophosphocholine (18:0) [mitochondrial membrane] + 0.363687 prot_pool [cytoplasm] => monolysocardiolipin (2-16:1, 3-16:0, 4-18:1) [mitochondrial membrane] + phosphatidylcholine (1-18:0, 2-16:1) [mitochondrial membrane]. MLCL (2-16:1, 3-16:0, 4-18:1):PC (1-18:0, 2-16:1) acyltransferase, mitochondrial membrane (reversible) (EC 2.3.1.23), encoded by TAZ1.
- monolysocardiolipin (2-16:1, 3-16:0, 4-18:1) [mitochondrial membrane] + phosphatidylcholine (1-18:0, 2-16:1) [mitochondrial membrane] + 0.363687 prot_pool [cytoplasm] => cardiolipin (1-16:1, 2-16:1, 3-16:0, 4-18:1) [mitochondrial membrane] + 1-acylglycerophosphocholine (18:0) [mitochondrial membrane]. MLCL (2-16:1, 3-16:0, 4-18:1):PC (1-18:0, 2-16:1) acyltransferase, mitochondrial membrane (EC 2.3.1.23), encoded by TAZ1.
- cardiolipin (1-16:1, 2-16:1, 3-16:0, 4-18:1) [mitochondrial membrane] + 1-acylglycerophosphocholine (18:1) [mitochondrial membrane] + 0.363687 prot_pool [cytoplasm] => monolysocardiolipin (2-16:1, 3-16:0, 4-18:1) [mitochondrial membrane] + phosphatidylcholine (1-18:1, 2-16:1) [mitochondrial membrane]. MLCL (2-16:1, 3-16:0, 4-18:1):PC (1-18:1, 2-16:1) acyltransferase, mitochondrial membrane (reversible) (EC 2.3.1.23), encoded by TAZ1.
- monolysocardiolipin (2-16:1, 3-16:0, 4-18:1) [mitochondrial membrane] + phosphatidylcholine (1-16:0, 2-18:1) [mitochondrial membrane] + 0.363687 prot_pool [cytoplasm] => cardiolipin (1-18:1, 2-16:1, 3-16:0, 4-18:1) [mitochondrial membrane] + 1-acylglycerophosphocholine (16:0) [mitochondrial membrane]. MLCL (2-16:1, 3-16:0, 4-18:1):PC (1-16:0, 2-18:1) acyltransferase, mitochondrial membrane (EC 2.3.1.23), encoded by TAZ1.
- cardiolipin (1-18:1, 2-16:1, 3-16:0, 4-18:1) [mitochondrial membrane] + 1-acylglycerophosphocholine (16:0) [mitochondrial membrane] + 0.363687 prot_pool [cytoplasm] => monolysocardiolipin (2-16:1, 3-16:0, 4-18:1) [mitochondrial membrane] + phosphatidylcholine (1-16:0, 2-18:1) [mitochondrial membrane]. MLCL (2-16:1, 3-16:0, 4-18:1):PC (1-16:0, 2-18:1) acyltransferase, mitochondrial membrane (reversible) (EC 2.3.1.23), encoded by TAZ1.
- monolysocardiolipin (2-16:1, 3-16:0, 4-18:1) [mitochondrial membrane] + phosphatidylcholine (1-16:1, 2-18:1) [mitochondrial membrane] + 0.363687 prot_pool [cytoplasm] => cardiolipin (1-18:1, 2-16:1, 3-16:0, 4-18:1) [mitochondrial membrane] + 1-acylglycerophosphocholine (16:1) [mitochondrial membrane]. MLCL (2-16:1, 3-16:0, 4-18:1):PC (1-16:1, 2-18:1) acyltransferase, mitochondrial membrane (EC 2.3.1.23), encoded by TAZ1.
- cardiolipin (1-18:1, 2-16:1, 3-16:0, 4-18:1) [mitochondrial membrane] + 1-acylglycerophosphocholine (16:1) [mitochondrial membrane] + 0.363687 prot_pool [cytoplasm] => monolysocardiolipin (2-16:1, 3-16:0, 4-18:1) [mitochondrial membrane] + phosphatidylcholine (1-16:1, 2-18:1) [mitochondrial membrane]. MLCL (2-16:1, 3-16:0, 4-18:1):PC (1-16:1, 2-18:1) acyltransferase, mitochondrial membrane (reversible) (EC 2.3.1.23), encoded by TAZ1.
- monolysocardiolipin (2-16:1, 3-16:0, 4-18:1) [mitochondrial membrane] + phosphatidylcholine (1-18:0, 2-18:1) [mitochondrial membrane] + 0.363687 prot_pool [cytoplasm] => cardiolipin (1-18:1, 2-16:1, 3-16:0, 4-18:1) [mitochondrial membrane] + 1-acylglycerophosphocholine (18:0) [mitochondrial membrane]. MLCL (2-16:1, 3-16:0, 4-18:1):PC (1-18:0, 2-18:1) acyltransferase, mitochondrial membrane (EC 2.3.1.23), encoded by TAZ1.
- cardiolipin (1-18:1, 2-16:1, 3-16:0, 4-18:1) [mitochondrial membrane] + 1-acylglycerophosphocholine (18:0) [mitochondrial membrane] + 0.363687 prot_pool [cytoplasm] => monolysocardiolipin (2-16:1, 3-16:0, 4-18:1) [mitochondrial membrane] + phosphatidylcholine (1-18:0, 2-18:1) [mitochondrial membrane]. MLCL (2-16:1, 3-16:0, 4-18:1):PC (1-18:0, 2-18:1) acyltransferase, mitochondrial membrane (reversible) (EC 2.3.1.23), encoded by TAZ1.
- monolysocardiolipin (2-18:1, 3-16:0, 4-16:1) [mitochondrial membrane] + phosphatidylcholine (1-18:0, 2-18:1) [mitochondrial membrane] + 0.363687 prot_pool [cytoplasm] => 1-acylglycerophosphocholine (18:0) [mitochondrial membrane] + cardiolipin (1-18:1, 2-18:1, 3-16:0, 4-16:1) [mitochondrial membrane]. MLCL (2-18:1, 3-16:0, 4-16:1):PC (1-18:0, 2-18:1) acyltransferase, mitochondrial membrane (EC 2.3.1.23), encoded by TAZ1.
- cardiolipin (1-16:1, 2-18:1, 3-16:0, 4-16:1) [mitochondrial membrane] + 1-acylglycerophosphocholine (18:0) [mitochondrial membrane] + 0.363687 prot_pool [cytoplasm] => monolysocardiolipin (2-18:1, 3-16:0, 4-16:1) [mitochondrial membrane] + phosphatidylcholine (1-18:0, 2-16:1) [mitochondrial membrane]. MLCL (2-18:1, 3-16:0, 4-16:1):PC (1-18:0, 2-16:1) acyltransferase, mitochondrial membrane (reversible) (EC 2.3.1.23), encoded by TAZ1.
- monolysocardiolipin (2-18:1, 3-16:0, 4-16:1) [mitochondrial membrane] + phosphatidylcholine (1-16:0, 2-16:1) [mitochondrial membrane] + 0.363687 prot_pool [cytoplasm] => cardiolipin (1-16:1, 2-18:1, 3-16:0, 4-16:1) [mitochondrial membrane] + 1-acylglycerophosphocholine (16:0) [mitochondrial membrane]. MLCL (2-18:1, 3-16:0, 4-16:1):PC (1-16:0, 2-16:1) acyltransferase, mitochondrial membrane (EC 2.3.1.23), encoded by TAZ1.
- H2O [mitochondrial membrane] + cardiolipin (1-16:1, 2-18:1, 3-16:0, 4-16:1) [mitochondrial membrane] + 0.0897947 prot_pool [cytoplasm] => H+ [mitochondrial membrane] + palmitate [mitochondrial membrane] + monolysocardiolipin (1-16:1, 2-18:1, 4-16:1) [mitochondrial membrane]. CL (1-16:1, 2-18:1, 3-16:0, 4-16:1) phospholipase (3-position), mitochondrial membrane (EC 3.5.1.-), encoded by CLD1.
- monolysocardiolipin (1-16:1, 2-18:1, 4-16:1) [mitochondrial membrane] + phosphatidylcholine (1-16:0, 2-16:1) [mitochondrial membrane] + 0.363687 prot_pool [cytoplasm] => cardiolipin (1-16:1, 2-18:1, 3-16:1, 4-16:1) [mitochondrial membrane] + 1-acylglycerophosphocholine (16:0) [mitochondrial membrane]. MLCL (1-16:1, 2-18:1, 4-16:1):PC (1-16:0, 2-16:1) acyltransferase, mitochondrial membrane (EC 2.3.1.23), encoded by TAZ1.
- cardiolipin (1-16:1, 2-18:1, 3-16:1, 4-16:1) [mitochondrial membrane] + 1-acylglycerophosphocholine (16:0) [mitochondrial membrane] + 0.363687 prot_pool [cytoplasm] => monolysocardiolipin (2-18:1, 3-16:1, 4-16:1) [mitochondrial membrane] + phosphatidylcholine (1-16:0, 2-16:1) [mitochondrial membrane]. MLCL (2-18:1, 3-16:1, 4-16:1):PC (1-16:0, 2-16:1) acyltransferase, mitochondrial membrane (reversible) (EC 2.3.1.23), encoded by TAZ1.
- monolysocardiolipin (2-18:1, 3-16:1, 4-16:1) [mitochondrial membrane] + phosphatidylcholine (1-16:0, 2-16:1) [mitochondrial membrane] + 0.363687 prot_pool [cytoplasm] => cardiolipin (1-16:1, 2-18:1, 3-16:1, 4-16:1) [mitochondrial membrane] + 1-acylglycerophosphocholine (16:0) [mitochondrial membrane]. MLCL (2-18:1, 3-16:1, 4-16:1):PC (1-16:0, 2-16:1) acyltransferase, mitochondrial membrane (EC 2.3.1.23), encoded by TAZ1.
- cardiolipin (1-16:1, 2-18:1, 3-16:1, 4-16:1) [mitochondrial membrane] + 1-acylglycerophosphocholine (16:1) [mitochondrial membrane] + 0.363687 prot_pool [cytoplasm] => monolysocardiolipin (2-18:1, 3-16:1, 4-16:1) [mitochondrial membrane] + phosphatidylcholine (1-16:1, 2-16:1) [mitochondrial membrane]. MLCL (2-18:1, 3-16:1, 4-16:1):PC (1-16:1, 2-16:1) acyltransferase, mitochondrial membrane (reversible) (EC 2.3.1.23), encoded by TAZ1.
- monolysocardiolipin (2-18:1, 3-16:1, 4-16:1) [mitochondrial membrane] + phosphatidylcholine (1-16:1, 2-16:1) [mitochondrial membrane] + 0.363687 prot_pool [cytoplasm] => cardiolipin (1-16:1, 2-18:1, 3-16:1, 4-16:1) [mitochondrial membrane] + 1-acylglycerophosphocholine (16:1) [mitochondrial membrane]. MLCL (2-18:1, 3-16:1, 4-16:1):PC (1-16:1, 2-16:1) acyltransferase, mitochondrial membrane (EC 2.3.1.23), encoded by TAZ1.
- cardiolipin (1-16:1, 2-18:1, 3-16:1, 4-16:1) [mitochondrial membrane] + 1-acylglycerophosphocholine (18:0) [mitochondrial membrane] + 0.363687 prot_pool [cytoplasm] => monolysocardiolipin (2-18:1, 3-16:1, 4-16:1) [mitochondrial membrane] + phosphatidylcholine (1-18:0, 2-16:1) [mitochondrial membrane]. MLCL (2-18:1, 3-16:1, 4-16:1):PC (1-18:0, 2-16:1) acyltransferase, mitochondrial membrane (reversible) (EC 2.3.1.23), encoded by TAZ1.
- monolysocardiolipin (2-18:1, 3-16:1, 4-16:1) [mitochondrial membrane] + phosphatidylcholine (1-18:0, 2-16:1) [mitochondrial membrane] + 0.363687 prot_pool [cytoplasm] => cardiolipin (1-16:1, 2-18:1, 3-16:1, 4-16:1) [mitochondrial membrane] + 1-acylglycerophosphocholine (18:0) [mitochondrial membrane]. MLCL (2-18:1, 3-16:1, 4-16:1):PC (1-18:0, 2-16:1) acyltransferase, mitochondrial membrane (EC 2.3.1.23), encoded by TAZ1.
- cardiolipin (1-16:1, 2-18:1, 3-16:1, 4-16:1) [mitochondrial membrane] + 1-acylglycerophosphocholine (18:1) [mitochondrial membrane] + 0.363687 prot_pool [cytoplasm] => monolysocardiolipin (2-18:1, 3-16:1, 4-16:1) [mitochondrial membrane] + phosphatidylcholine (1-18:1, 2-16:1) [mitochondrial membrane]. MLCL (2-18:1, 3-16:1, 4-16:1):PC (1-18:1, 2-16:1) acyltransferase, mitochondrial membrane (reversible) (EC 2.3.1.23), encoded by TAZ1.
- monolysocardiolipin (2-18:1, 3-16:1, 4-16:1) [mitochondrial membrane] + phosphatidylcholine (1-18:1, 2-16:1) [mitochondrial membrane] + 0.363687 prot_pool [cytoplasm] => cardiolipin (1-16:1, 2-18:1, 3-16:1, 4-16:1) [mitochondrial membrane] + 1-acylglycerophosphocholine (18:1) [mitochondrial membrane]. MLCL (2-18:1, 3-16:1, 4-16:1):PC (1-18:1, 2-16:1) acyltransferase, mitochondrial membrane (EC 2.3.1.23), encoded by TAZ1.
- cardiolipin (1-16:1, 2-18:1, 3-16:1, 4-16:1) [mitochondrial membrane] + 1-acylglycerophosphocholine (16:0) [mitochondrial membrane] + 0.363687 prot_pool [cytoplasm] => monolysocardiolipin (1-16:1, 2-18:1, 4-16:1) [mitochondrial membrane] + phosphatidylcholine (1-16:0, 2-16:1) [mitochondrial membrane]. MLCL (1-16:1, 2-18:1, 4-16:1):PC (1-16:0, 2-16:1) acyltransferase, mitochondrial membrane (reversible) (EC 2.3.1.23), encoded by TAZ1.
- monolysocardiolipin (1-16:1, 2-18:1, 4-16:1) [mitochondrial membrane] + phosphatidylcholine (1-16:1, 2-16:1) [mitochondrial membrane] + 0.363687 prot_pool [cytoplasm] => cardiolipin (1-16:1, 2-18:1, 3-16:1, 4-16:1) [mitochondrial membrane] + 1-acylglycerophosphocholine (16:1) [mitochondrial membrane]. MLCL (1-16:1, 2-18:1, 4-16:1):PC (1-16:1, 2-16:1) acyltransferase, mitochondrial membrane (EC 2.3.1.23), encoded by TAZ1.
- cardiolipin (1-16:1, 2-18:1, 3-16:1, 4-16:1) [mitochondrial membrane] + 1-acylglycerophosphocholine (16:1) [mitochondrial membrane] + 0.363687 prot_pool [cytoplasm] => monolysocardiolipin (1-16:1, 2-18:1, 4-16:1) [mitochondrial membrane] + phosphatidylcholine (1-16:1, 2-16:1) [mitochondrial membrane]. MLCL (1-16:1, 2-18:1, 4-16:1):PC (1-16:1, 2-16:1) acyltransferase, mitochondrial membrane (reversible) (EC 2.3.1.23), encoded by TAZ1.
- monolysocardiolipin (1-16:1, 2-18:1, 4-16:1) [mitochondrial membrane] + phosphatidylcholine (1-18:0, 2-16:1) [mitochondrial membrane] + 0.363687 prot_pool [cytoplasm] => cardiolipin (1-16:1, 2-18:1, 3-16:1, 4-16:1) [mitochondrial membrane] + 1-acylglycerophosphocholine (18:0) [mitochondrial membrane]. MLCL (1-16:1, 2-18:1, 4-16:1):PC (1-18:0, 2-16:1) acyltransferase, mitochondrial membrane (EC 2.3.1.23), encoded by TAZ1.
- cardiolipin (1-16:1, 2-18:1, 3-16:1, 4-16:1) [mitochondrial membrane] + 1-acylglycerophosphocholine (18:0) [mitochondrial membrane] + 0.363687 prot_pool [cytoplasm] => monolysocardiolipin (1-16:1, 2-18:1, 4-16:1) [mitochondrial membrane] + phosphatidylcholine (1-18:0, 2-16:1) [mitochondrial membrane]. MLCL (1-16:1, 2-18:1, 4-16:1):PC (1-18:0, 2-16:1) acyltransferase, mitochondrial membrane (reversible) (EC 2.3.1.23), encoded by TAZ1.
- monolysocardiolipin (1-16:1, 2-18:1, 4-16:1) [mitochondrial membrane] + phosphatidylcholine (1-18:1, 2-16:1) [mitochondrial membrane] + 0.363687 prot_pool [cytoplasm] => cardiolipin (1-16:1, 2-18:1, 3-16:1, 4-16:1) [mitochondrial membrane] + 1-acylglycerophosphocholine (18:1) [mitochondrial membrane]. MLCL (1-16:1, 2-18:1, 4-16:1):PC (1-18:1, 2-16:1) acyltransferase, mitochondrial membrane (EC 2.3.1.23), encoded by TAZ1.
- cardiolipin (1-16:1, 2-18:1, 3-16:1, 4-16:1) [mitochondrial membrane] + 1-acylglycerophosphocholine (18:1) [mitochondrial membrane] + 0.363687 prot_pool [cytoplasm] => monolysocardiolipin (1-16:1, 2-18:1, 4-16:1) [mitochondrial membrane] + phosphatidylcholine (1-18:1, 2-16:1) [mitochondrial membrane]. MLCL (1-16:1, 2-18:1, 4-16:1):PC (1-18:1, 2-16:1) acyltransferase, mitochondrial membrane (reversible) (EC 2.3.1.23), encoded by TAZ1.
- monolysocardiolipin (1-16:1, 2-18:1, 4-16:1) [mitochondrial membrane] + phosphatidylcholine (1-16:0, 2-18:1) [mitochondrial membrane] + 0.363687 prot_pool [cytoplasm] => cardiolipin (1-16:1, 2-18:1, 3-18:1, 4-16:1) [mitochondrial membrane] + 1-acylglycerophosphocholine (16:0) [mitochondrial membrane]. MLCL (1-16:1, 2-18:1, 4-16:1):PC (1-16:0, 2-18:1) acyltransferase, mitochondrial membrane (EC 2.3.1.23), encoded by TAZ1.
- cardiolipin (1-16:1, 2-18:1, 3-18:1, 4-16:1) [mitochondrial membrane] + 1-acylglycerophosphocholine (16:0) [mitochondrial membrane] + 0.363687 prot_pool [cytoplasm] => monolysocardiolipin (2-18:1, 3-18:1, 4-16:1) [mitochondrial membrane] + phosphatidylcholine (1-16:0, 2-16:1) [mitochondrial membrane]. MLCL (2-18:1, 3-18:1, 4-16:1):PC (1-16:0, 2-16:1) acyltransferase, mitochondrial membrane (reversible) (EC 2.3.1.23), encoded by TAZ1.
- monolysocardiolipin (2-18:1, 3-18:1, 4-16:1) [mitochondrial membrane] + phosphatidylcholine (1-16:0, 2-16:1) [mitochondrial membrane] + 0.363687 prot_pool [cytoplasm] => cardiolipin (1-16:1, 2-18:1, 3-18:1, 4-16:1) [mitochondrial membrane] + 1-acylglycerophosphocholine (16:0) [mitochondrial membrane]. MLCL (2-18:1, 3-18:1, 4-16:1):PC (1-16:0, 2-16:1) acyltransferase, mitochondrial membrane (EC 2.3.1.23), encoded by TAZ1.
- cardiolipin (1-16:1, 2-18:1, 3-18:1, 4-16:1) [mitochondrial membrane] + 1-acylglycerophosphocholine (16:1) [mitochondrial membrane] + 0.363687 prot_pool [cytoplasm] => monolysocardiolipin (2-18:1, 3-18:1, 4-16:1) [mitochondrial membrane] + phosphatidylcholine (1-16:1, 2-16:1) [mitochondrial membrane]. MLCL (2-18:1, 3-18:1, 4-16:1):PC (1-16:1, 2-16:1) acyltransferase, mitochondrial membrane (reversible) (EC 2.3.1.23), encoded by TAZ1.
- monolysocardiolipin (2-18:1, 3-18:1, 4-16:1) [mitochondrial membrane] + phosphatidylcholine (1-16:1, 2-16:1) [mitochondrial membrane] + 0.363687 prot_pool [cytoplasm] => cardiolipin (1-16:1, 2-18:1, 3-18:1, 4-16:1) [mitochondrial membrane] + 1-acylglycerophosphocholine (16:1) [mitochondrial membrane]. MLCL (2-18:1, 3-18:1, 4-16:1):PC (1-16:1, 2-16:1) acyltransferase, mitochondrial membrane (EC 2.3.1.23), encoded by TAZ1.
- cardiolipin (1-16:1, 2-18:1, 3-18:1, 4-16:1) [mitochondrial membrane] + 1-acylglycerophosphocholine (18:0) [mitochondrial membrane] + 0.363687 prot_pool [cytoplasm] => monolysocardiolipin (2-18:1, 3-18:1, 4-16:1) [mitochondrial membrane] + phosphatidylcholine (1-18:0, 2-16:1) [mitochondrial membrane]. MLCL (2-18:1, 3-18:1, 4-16:1):PC (1-18:0, 2-16:1) acyltransferase, mitochondrial membrane (reversible) (EC 2.3.1.23), encoded by TAZ1.
- monolysocardiolipin (2-18:1, 3-18:1, 4-16:1) [mitochondrial membrane] + phosphatidylcholine (1-18:0, 2-16:1) [mitochondrial membrane] + 0.363687 prot_pool [cytoplasm] => cardiolipin (1-16:1, 2-18:1, 3-18:1, 4-16:1) [mitochondrial membrane] + 1-acylglycerophosphocholine (18:0) [mitochondrial membrane]. MLCL (2-18:1, 3-18:1, 4-16:1):PC (1-18:0, 2-16:1) acyltransferase, mitochondrial membrane (EC 2.3.1.23), encoded by TAZ1.
- cardiolipin (1-16:1, 2-18:1, 3-18:1, 4-16:1) [mitochondrial membrane] + 1-acylglycerophosphocholine (18:1) [mitochondrial membrane] + 0.363687 prot_pool [cytoplasm] => monolysocardiolipin (2-18:1, 3-18:1, 4-16:1) [mitochondrial membrane] + phosphatidylcholine (1-18:1, 2-16:1) [mitochondrial membrane]. MLCL (2-18:1, 3-18:1, 4-16:1):PC (1-18:1, 2-16:1) acyltransferase, mitochondrial membrane (reversible) (EC 2.3.1.23), encoded by TAZ1.
- monolysocardiolipin (2-18:1, 3-18:1, 4-16:1) [mitochondrial membrane] + phosphatidylcholine (1-18:1, 2-16:1) [mitochondrial membrane] + 0.363687 prot_pool [cytoplasm] => cardiolipin (1-16:1, 2-18:1, 3-18:1, 4-16:1) [mitochondrial membrane] + 1-acylglycerophosphocholine (18:1) [mitochondrial membrane]. MLCL (2-18:1, 3-18:1, 4-16:1):PC (1-18:1, 2-16:1) acyltransferase, mitochondrial membrane (EC 2.3.1.23), encoded by TAZ1.
- cardiolipin (1-16:1, 2-18:1, 3-18:1, 4-16:1) [mitochondrial membrane] + 1-acylglycerophosphocholine (16:0) [mitochondrial membrane] + 0.363687 prot_pool [cytoplasm] => monolysocardiolipin (1-16:1, 2-18:1, 4-16:1) [mitochondrial membrane] + phosphatidylcholine (1-16:0, 2-18:1) [mitochondrial membrane]. MLCL (1-16:1, 2-18:1, 4-16:1):PC (1-16:0, 2-18:1) acyltransferase, mitochondrial membrane (reversible) (EC 2.3.1.23), encoded by TAZ1.
- monolysocardiolipin (1-16:1, 2-18:1, 4-16:1) [mitochondrial membrane] + phosphatidylcholine (1-16:1, 2-18:1) [mitochondrial membrane] + 0.363687 prot_pool [cytoplasm] => cardiolipin (1-16:1, 2-18:1, 3-18:1, 4-16:1) [mitochondrial membrane] + 1-acylglycerophosphocholine (16:1) [mitochondrial membrane]. MLCL (1-16:1, 2-18:1, 4-16:1):PC (1-16:1, 2-18:1) acyltransferase, mitochondrial membrane (EC 2.3.1.23), encoded by TAZ1.
- cardiolipin (1-16:1, 2-18:1, 3-18:1, 4-16:1) [mitochondrial membrane] + 1-acylglycerophosphocholine (16:1) [mitochondrial membrane] + 0.363687 prot_pool [cytoplasm] => monolysocardiolipin (1-16:1, 2-18:1, 4-16:1) [mitochondrial membrane] + phosphatidylcholine (1-16:1, 2-18:1) [mitochondrial membrane]. MLCL (1-16:1, 2-18:1, 4-16:1):PC (1-16:1, 2-18:1) acyltransferase, mitochondrial membrane (reversible) (EC 2.3.1.23), encoded by TAZ1.
- monolysocardiolipin (1-16:1, 2-18:1, 4-16:1) [mitochondrial membrane] + phosphatidylcholine (1-18:0, 2-18:1) [mitochondrial membrane] + 0.363687 prot_pool [cytoplasm] => cardiolipin (1-16:1, 2-18:1, 3-18:1, 4-16:1) [mitochondrial membrane] + 1-acylglycerophosphocholine (18:0) [mitochondrial membrane]. MLCL (1-16:1, 2-18:1, 4-16:1):PC (1-18:0, 2-18:1) acyltransferase, mitochondrial membrane (EC 2.3.1.23), encoded by TAZ1.
- cardiolipin (1-16:1, 2-18:1, 3-18:1, 4-16:1) [mitochondrial membrane] + 1-acylglycerophosphocholine (18:0) [mitochondrial membrane] + 0.363687 prot_pool [cytoplasm] => monolysocardiolipin (1-16:1, 2-18:1, 4-16:1) [mitochondrial membrane] + phosphatidylcholine (1-18:0, 2-18:1) [mitochondrial membrane]. MLCL (1-16:1, 2-18:1, 4-16:1):PC (1-18:0, 2-18:1) acyltransferase, mitochondrial membrane (reversible) (EC 2.3.1.23), encoded by TAZ1.
- monolysocardiolipin (1-16:1, 2-18:1, 4-16:1) [mitochondrial membrane] + phosphatidylcholine (1-18:1, 2-18:1) [mitochondrial membrane] + 0.363687 prot_pool [cytoplasm] => cardiolipin (1-16:1, 2-18:1, 3-18:1, 4-16:1) [mitochondrial membrane] + 1-acylglycerophosphocholine (18:1) [mitochondrial membrane]. MLCL (1-16:1, 2-18:1, 4-16:1):PC (1-18:1, 2-18:1) acyltransferase, mitochondrial membrane (EC 2.3.1.23), encoded by TAZ1.
- cardiolipin (1-16:1, 2-18:1, 3-18:1, 4-16:1) [mitochondrial membrane] + 1-acylglycerophosphocholine (18:1) [mitochondrial membrane] + 0.363687 prot_pool [cytoplasm] => monolysocardiolipin (1-16:1, 2-18:1, 4-16:1) [mitochondrial membrane] + phosphatidylcholine (1-18:1, 2-18:1) [mitochondrial membrane]. MLCL (1-16:1, 2-18:1, 4-16:1):PC (1-18:1, 2-18:1) acyltransferase, mitochondrial membrane (reversible) (EC 2.3.1.23), encoded by TAZ1.
- monolysocardiolipin (2-18:1, 3-16:1, 4-16:1) [mitochondrial membrane] + phosphatidylcholine (1-18:1, 2-18:1) [mitochondrial membrane] + 0.363687 prot_pool [cytoplasm] => 1-acylglycerophosphocholine (18:1) [mitochondrial membrane] + cardiolipin (1-18:1, 2-18:1, 3-16:1, 4-16:1) [mitochondrial membrane]. MLCL (2-18:1, 3-16:1, 4-16:1):PC (1-18:1, 2-18:1) acyltransferase, mitochondrial membrane (EC 2.3.1.23), encoded by TAZ1.
- cardiolipin (1-18:1, 2-16:1, 3-16:0, 4-18:1) [mitochondrial membrane] + 1-acylglycerophosphocholine (18:1) [mitochondrial membrane] + 0.363687 prot_pool [cytoplasm] => monolysocardiolipin (2-16:1, 3-16:0, 4-18:1) [mitochondrial membrane] + phosphatidylcholine (1-18:1, 2-18:1) [mitochondrial membrane]. MLCL (2-16:1, 3-16:0, 4-18:1):PC (1-18:1, 2-18:1) acyltransferase, mitochondrial membrane (reversible) (EC 2.3.1.23), encoded by TAZ1.
- monolysocardiolipin (2-18:1, 3-18:0, 4-16:1) [mitochondrial membrane] + phosphatidylcholine (1-18:1, 2-18:1) [mitochondrial membrane] + 0.363687 prot_pool [cytoplasm] => 1-acylglycerophosphocholine (18:1) [mitochondrial membrane] + cardiolipin (1-18:1, 2-18:1, 3-18:0, 4-16:1) [mitochondrial membrane]. MLCL (2-18:1, 3-18:0, 4-16:1):PC (1-18:1, 2-18:1) acyltransferase, mitochondrial membrane (EC 2.3.1.23), encoded by TAZ1.
- cardiolipin (1-16:1, 2-18:1, 3-16:0, 4-16:1) [mitochondrial membrane] + 1-acylglycerophosphocholine (18:1) [mitochondrial membrane] + 0.363687 prot_pool [cytoplasm] => monolysocardiolipin (2-18:1, 3-16:0, 4-16:1) [mitochondrial membrane] + phosphatidylcholine (1-18:1, 2-16:1) [mitochondrial membrane]. MLCL (2-18:1, 3-16:0, 4-16:1):PC (1-18:1, 2-16:1) acyltransferase, mitochondrial membrane (reversible) (EC 2.3.1.23), encoded by TAZ1.
- monolysocardiolipin (2-18:1, 3-16:0, 4-16:1) [mitochondrial membrane] + phosphatidylcholine (1-16:1, 2-16:1) [mitochondrial membrane] + 0.363687 prot_pool [cytoplasm] => cardiolipin (1-16:1, 2-18:1, 3-16:0, 4-16:1) [mitochondrial membrane] + 1-acylglycerophosphocholine (16:1) [mitochondrial membrane]. MLCL (2-18:1, 3-16:0, 4-16:1):PC (1-16:1, 2-16:1) acyltransferase, mitochondrial membrane (EC 2.3.1.23), encoded by TAZ1.
- cardiolipin (1-16:1, 2-18:1, 3-16:0, 4-16:1) [mitochondrial membrane] + 1-acylglycerophosphocholine (16:0) [mitochondrial membrane] + 0.363687 prot_pool [cytoplasm] => monolysocardiolipin (2-18:1, 3-16:0, 4-16:1) [mitochondrial membrane] + phosphatidylcholine (1-16:0, 2-16:1) [mitochondrial membrane]. MLCL (2-18:1, 3-16:0, 4-16:1):PC (1-16:0, 2-16:1) acyltransferase, mitochondrial membrane (reversible) (EC 2.3.1.23), encoded by TAZ1.
- monolysocardiolipin (2-18:1, 3-16:0, 4-16:1) [mitochondrial membrane] + phosphatidylcholine (1-18:0, 2-16:1) [mitochondrial membrane] + 0.363687 prot_pool [cytoplasm] => cardiolipin (1-16:1, 2-18:1, 3-16:0, 4-16:1) [mitochondrial membrane] + 1-acylglycerophosphocholine (18:0) [mitochondrial membrane]. MLCL (2-18:1, 3-16:0, 4-16:1):PC (1-18:0, 2-16:1) acyltransferase, mitochondrial membrane (EC 2.3.1.23), encoded by TAZ1.